# Biosynthesis of secondary metabolites - Pseudomonas syringae pv. tomato DC3000 (part 2 of 3)
KEGG pathway pst01110
Organism: Pseudomonas syringae pv. tomato DC3000 (Prokaryotes > Bacteria > other Gammaproteobacteria > Pseudomonas)
The steps and any description are KEGG's general ones. This genome's genes are matched to them by orthology.

[Glyoxylate cycle (module M00012, partly present)]
4) Isocitrate <=> Glyoxylate. Isocitrate <=> Succinate + Glyoxylate (R00479, EC 4.1.3.1). Catalysed by isocitrate/methylisocitrate lyase: aceA (PSPTO_3364).
5) Acetyl-CoA + Glyoxylate <=> (S)-Malate. (S)-Malate + CoA <=> Acetyl-CoA + H2O + Glyoxylate (R00472, EC 2.3.3.9). Catalysed by malate synthase: glcB-1 (PSPTO_0480), glcB-2 (PSPTO_3559).
6) (S)-Malate <=> Oxaloacetate. Reaction R00342. No gene is listed for this step.

[Trehalose biosynthesis, D-glucose-1P => trehalose (module M00565, partly present)]
1) D-Glucose 1-phosphate <=> ADP-glucose. Reaction R00948. No gene is listed for this step.
2) ADP-glucose <=> Amylose. ADP-glucose + Amylose <=> ADP + Amylose (R02421, EC 2.4.1.21). Catalysed by starch synthase: glgA (PSPTO_3125).
3) Amylose <=> Starch (R02110, EC 2.4.1.18). Catalysed by 1,4-alpha-glucan branching enzyme: glgB (PSPTO_2762).
4) Starch <=> Maltodextrin. Starch + n H2O <=> (n+1) Maltodextrin (R11261, EC 3.2.1.68). Catalysed by isoamylase: glgX (PSPTO_3130).
5) Maltodextrin <=> 1-alpha-D-[(1->4)-alpha-D-Glucosyl](n-1)-alpha-D-glucopyranoside (R01824, EC 5.4.99.15). Catalysed by (1->4)-alpha-D-glucan 1-alpha-D-glucosylmutase: PSPTO_3128.
6) 1-alpha-D-[(1->4)-alpha-D-Glucosyl](n-1)-alpha-D-glucopyranoside <=> alpha,alpha-Trehalose. 1-alpha-D-[(1->4)-alpha-D-Glucosyl](n-1)-alpha-D-glucopyranoside + H2O <=> alpha,alpha-Trehalose + Maltodextrin (R11256, EC 3.2.1.141). Catalysed by maltooligosyltrehalose trehalohydrolase: PSPTO_3126.

[Ornithine-ammonia cycle (module M00978, partly present)]
1) Ammonia <=> L-Glutamine. ATP + L-Glutamate + Ammonia <=> ADP + Orthophosphate + L-Glutamine (R00253, EC 6.3.1.2). Catalysed by glutamine synthetase: glnA-1 (PSPTO_0359), PSPTO_1921, PSPTO_5309, PSPTO_5310.
2) L-Glutamine <=> Carbamoyl phosphate. 2 ATP + L-Glutamine + HCO3- + H2O <=> 2 ADP + Orthophosphate + L-Glutamate + Carbamoyl phosphate (R00575, EC 6.3.5.5). Catalysed by carbamoyl-phosphate synthase large subunit: carB (PSPTO_4501); carbamoyl-phosphate synthase small subunit: carA (PSPTO_4502).
3) Carbamoyl phosphate <=> L-Citrulline. Carbamoyl phosphate + L-Ornithine <=> Orthophosphate + L-Citrulline (R01398, EC 2.1.3.3). Catalysed by ornithine carbamoyltransferase: argF (PSPTO_4164).
4) L-Citrulline <=> N-(L-Arginino)succinate. ATP + L-Citrulline + L-Aspartate <=> AMP + Diphosphate + N-(L-Arginino)succinate (R01954, EC 6.3.4.5). Catalysed by argininosuccinate synthase: argG (PSPTO_4155).
5) N-(L-Arginino)succinate <=> L-Arginine. N-(L-Arginino)succinate <=> Fumarate + L-Arginine (R01086, EC 4.3.2.1). Catalysed by argininosuccinate lyase: argH (PSPTO_0125).
6) L-Arginine <=> CO2 + Ammonia. Reaction R13308. No gene is listed for this step.

[Pantothenate biosynthesis, valine/L-aspartate => pantothenate (module M00119, partly present)]
1) L-Valine <=> 3-Methyl-2-oxobutanoic acid. Reaction R01214 (ilvE), as in step 5 of module M00019.
2) 3-Methyl-2-oxobutanoic acid <=> 2-Dehydropantoate. 5,10-Methylenetetrahydrofolate + 3-Methyl-2-oxobutanoic acid + H2O <=> Tetrahydrofolate + 2-Dehydropantoate (R01226, EC 2.1.2.11). Catalysed by 3-methyl-2-oxobutanoate hydroxymethyltransferase: panB (PSPTO_0961).
3) 2-Dehydropantoate <=> (R)-Pantoate. (R)-Pantoate + NADP+ <=> 2-Dehydropantoate + NADPH + H+ (R02472, EC 1.1.1.169). Catalysed by 2-dehydropantoate 2-reductase: panE-1 (PSPTO_2276), panE-2 (PSPTO_4394).
4) New starting compound: L-Aspartate <=> beta-Alanine. Reaction R00489. No gene is listed for this step.
5) (R)-Pantoate + beta-Alanine <=> Pantothenate. ATP + (R)-Pantoate + beta-Alanine <=> AMP + Diphosphate + Pantothenate (R02473, EC 6.3.2.1). Catalysed by pantoate--beta-alanine ligase: panC (PSPTO_0960).

[C10-C20 isoprenoid biosynthesis, bacteria (module M00364, partly present)]
1) Dimethylallyl diphosphate + Isopentenyl diphosphate <=> Geranyl diphosphate. Dimethylallyl diphosphate + Isopentenyl diphosphate <=> Diphosphate + Geranyl diphosphate (R01658, EC 2.5.1.1). Catalysed by geranylgeranyl diphosphate synthase, type II: ispA (PSPTO_0699).
2) Geranyl diphosphate + Isopentenyl diphosphate <=> trans,trans-Farnesyl diphosphate. Geranyl diphosphate + Isopentenyl diphosphate <=> Diphosphate + trans,trans-Farnesyl diphosphate (R02003, EC 2.5.1.10). Catalysed by geranylgeranyl diphosphate synthase, type II: ispA.
3) trans,trans-Farnesyl diphosphate + Isopentenyl diphosphate <=> Geranylgeranyl diphosphate. trans,trans-Farnesyl diphosphate + Isopentenyl diphosphate <=> Diphosphate + Geranylgeranyl diphosphate (R02061, EC 2.5.1.29). Catalysed by geranylgeranyl diphosphate synthase, type II: ispA.

[Further reactions]
* 3-Oxo-OPC8-CoA <=> OPC6-CoA. OPC6-CoA + Acetyl-CoA <=> CoA + 3-Oxo-OPC8-CoA (R07891, EC 2.3.1.16). Catalysed by acetyl-CoA acyltransferase: fadA (PSPTO_3516).
* 3-Oxo-OPC6-CoA <=> OPC4-CoA. OPC4-CoA + Acetyl-CoA <=> CoA + 3-Oxo-OPC6-CoA (R07895, EC 2.3.1.16). Catalysed by acetyl-CoA acyltransferase: fadA.
* 3-Oxo-OPC4-CoA <=> (+)-7-Isojasmonic acid CoA. (+)-7-Isojasmonic acid CoA + Acetyl-CoA <=> CoA + 3-Oxo-OPC4-CoA (R07899, EC 2.3.1.16). Catalysed by acetyl-CoA acyltransferase: fadA.
* Acetyl-CoA <=> Acetoacetyl-CoA. 2 Acetyl-CoA <=> CoA + Acetoacetyl-CoA (R00238, EC 2.3.1.16, 2.3.1.9). Catalysed by acetyl-CoA C-acetyltransferase: PSPTO_0744, phbA-1 (PSPTO_0957), PSPTO_2940, phbA-2 (PSPTO_3164); acetyl-CoA acyltransferase: fadA.
* trans-Anhydromevalonate 5-phosphate <=> Isopentenyl phosphate. trans-Anhydromevalonate 5-phosphate <=> Isopentenyl phosphate + CO2 (R12895, EC 4.1.1.126). Catalysed by flavin prenyltransferase: PSPTO_0730.
* Chorismate <=> Isochorismate (R01717, EC 5.4.4.2). Catalysed by salicylate biosynthesis isochorismate synthase: pchA (PSPTO_2595).
* 1,4-Dihydroxy-2-naphthoyl-CoA <=> 1,4-Dihydroxy-2-naphthoate. 1,4-Dihydroxy-2-naphthoyl-CoA + H2O <=> 1,4-Dihydroxy-2-naphthoate + CoA (R07262, EC 3.1.2.28). Catalysed by 1,4-dihydroxy-2-naphthoyl-CoA hydrolase: PSPTO_2216.
* 2-Phosphoglycolate <=> Glycolate. 2-Phosphoglycolate + H2O <=> Glycolate + Orthophosphate (R01334, EC 3.1.3.18). Catalysed by phosphoglycolate phosphatase: gph-1 (PSPTO_0567), PSPTO_3839.
* Glycolate + Oxygen <=> Glyoxylate + Hydrogen peroxide (R00475, EC 1.1.3.15). Catalysed by glycolate dehydrogenase FAD-linked subunit: glcD (PSPTO_3555); glycolate dehydrogenase FAD-binding subunit: glcE (PSPTO_3556).
* Hydrogen peroxide <=> Oxygen. 2 Hydrogen peroxide <=> Oxygen + 2 H2O (R00009, EC 1.11.1.6). Catalysed by catalase: katB (PSPTO_3582), katE (PSPTO_5263).
* Glycine <=> L-Serine. 5,10-Methylenetetrahydrofolate + Glycine + H2O <=> Tetrahydrofolate + L-Serine (R00945, EC 2.1.2.1). Catalysed by glycine hydroxymethyltransferase: glyA-1 (PSPTO_0461), PSPTO_2427, glyA-2 (PSPTO_4632).
* Hydroxypyruvate <=> D-Glycerate. D-Glycerate + NAD+ <=> Hydroxypyruvate + NADH + H+ (R01388, EC 1.1.1.81). Catalysed by glyoxylate/hydroxypyruvate/2-ketogluconate reductase: PSPTO_1215; glyoxylate/hydroxypyruvate reductase: PSPTO_0258.
* Hydroxypyruvate <=> D-Glycerate. D-Glycerate + NADP+ <=> Hydroxypyruvate + NADPH + H+ (R01392, EC 1.1.1.79, 1.1.1.81). Catalysed by glyoxylate/hydroxypyruvate/2-ketogluconate reductase: PSPTO_1215; glyoxylate/hydroxypyruvate reductase: PSPTO_0258.
* Glycine <=> Ammonia. Glycine + Tetrahydrofolate + NAD+ <=> 5,10-Methylenetetrahydrofolate + Ammonia + CO2 + NADH + H+ (R01221, EC 1.4.1.27). Catalysed by glycine cleavage system P protein (glycine dehydrogenase): gcvP (PSPTO_1276); dihydrolipoyl dehydrogenase: lpdA (PSPTO_2201); glycine cleavage system T protein (aminomethyltransferase): gcvT-1 (PSPTO_0316), gcvT-2 (PSPTO_1275); glycine cleavage system H protein: gcvH-1 (PSPTO_0317), gcvH-2 (PSPTO_1277).
* Demethylmenaquinol <=> Menaquinol. Demethylmenaquinol + S-Adenosyl-L-methionine <=> Menaquinol + S-Adenosyl-L-homocysteine (R09736, EC 2.1.1.163). Catalysed by demethylmenaquinone methyltransferase / 2-methoxy-6-polyprenyl-1,4-benzoquinol methylase: ubiE.
* D-Fructose 6-phosphate <=> D-Mannose 6-phosphate. D-Mannose 6-phosphate <=> D-Fructose 6-phosphate (R00772, EC 5.3.1.8). Catalysed by mannose-1-phosphate guanylyltransferase / mannose-6-phosphate isomerase: algA (PSPTO_1232), PSPTO_3530.
* D-Mannose 6-phosphate <=> D-Mannose 1-phosphate (R01818, EC 5.4.2.8). Catalysed by phosphomannomutase / phosphoglucomutase: algC (PSPTO_0083).
* D-Mannose 1-phosphate <=> GDP-mannose. GTP + D-Mannose 1-phosphate <=> Diphosphate + GDP-mannose (R00885, EC 2.7.7.13). Catalysed by mannose-1-phosphate guanylyltransferase / mannose-6-phosphate isomerase: algA, PSPTO_3530.
* L-Galactose <=> L-Galactono-1,4-lactone. L-Galactose + NAD+ <=> L-Galactono-1,4-lactone + NADH + H+ (R07675, EC 1.1.1.122). Catalysed by D-threo-aldose 1-dehydrogenase: PSPTO_3075.
* Anthraniloyl-CoA <=> 2-Methylquinolin-4-ol. Anthraniloyl-CoA + 2 Malonyl-CoA <=> 2-Methylquinolin-4-ol + 3 CO2 + 3 CoA (R12049, EC 2.3.1.-). Catalysed by acyl carrier protein: PSPTO_1913, acpP (PSPTO_3831), PSPTO_5093, PSPTO_5094.
* Indoleglycerol phosphate <=> Indole. Indoleglycerol phosphate <=> Indole + D-Glyceraldehyde 3-phosphate (R02340, EC 4.2.1.20). Catalysed by tryptophan synthase alpha chain: trpA; tryptophan synthase beta chain: trpB.
* L-Methionine <=> S-Adenosyl-L-methionine. Orthophosphate + Diphosphate + S-Adenosyl-L-methionine <=> ATP + L-Methionine + H2O (R00177, EC 2.5.1.6). Catalysed by S-adenosylmethionine synthetase: metK (PSPTO_0383).
* L-4-Hydroxyphenylglycine + L-Arginine + L-Serine <=> Nocardicin G. 5 ATP + 3 L-4-Hydroxyphenylglycine + L-Arginine + L-Serine + H2O <=> 5 AMP + 5 Diphosphate + Nocardicin G + L-4-Hydroxyphenylglycyl-L-arginine (R10880). Catalysed by MbtH protein: PSPTO_2137.
* O-Phospho-L-serine <=> N-[(2S)-2-Amino-2-carboxyethyl]-L-glutamate. O-Phospho-L-serine + L-Glutamate <=> N-[(2S)-2-Amino-2-carboxyethyl]-L-glutamate + Orthophosphate (R11705, EC 2.5.1.140). Catalysed by N-(2-amino-2-carboxyethyl)-L-glutamate synthase: PSPTO_2960.
* L-Lysine <=> N6-Hydroxy-L-lysine. L-Lysine + Oxygen + NADPH + H+ <=> N6-Hydroxy-L-lysine + NADP+ + H2O (R00448, EC 1.14.13.59). Catalysed by lysine N6-hydroxylase: iucD (PSPTO_0211).
* L-Arogenate <=> L-Phenylalanine. L-Arogenate <=> L-Phenylalanine + H2O + CO2 (R00691, EC 4.2.1.51, 4.2.1.91). Catalysed by cyclohexadienyl dehydratase: PSPTO_1335; chorismate mutase / prephenate dehydratase: pheA.
* 3-Dehydroshikimate <=> 3,4-Dihydroxybenzoate. 3-Dehydroshikimate <=> 3,4-Dihydroxybenzoate + H2O (R01627, EC 4.2.1.118). Catalysed by 3-dehydroshikimate dehydratase: PSPTO_2346.
* L-Glutamate + L-Cysteine => gamma-L-Glutamyl-L-cysteine. ATP + L-Glutamate + L-Cysteine <=> ADP + Orthophosphate + gamma-L-Glutamyl-L-cysteine (R00894, EC 6.3.2.2). Catalysed by glutamate---cysteine ligase: gshA (PSPTO_0325).
* trans,trans-Farnesyl diphosphate <=> di-trans,poly-cis-Undecaprenyl diphosphate. trans,trans-Farnesyl diphosphate + 8 Isopentenyl diphosphate <=> di-trans,poly-cis-Undecaprenyl diphosphate + 8 Diphosphate (R06447, EC 2.5.1.31). Catalysed by undecaprenyl diphosphate synthase: uppS (PSPTO_1538).
* trans,trans-Farnesyl diphosphate <=> all-trans-Octaprenyl diphosphate. trans,trans-Farnesyl diphosphate + 5 Isopentenyl diphosphate <=> all-trans-Octaprenyl diphosphate + 5 Diphosphate (R09248, EC 2.5.1.90). Catalysed by octaprenyl-diphosphate synthase: ispB (PSPTO_0796).
* Acyl-carrier protein + Malonyl-CoA <=> Malonyl-[acyl-carrier protein]. Malonyl-CoA + Acyl-carrier protein <=> CoA + Malonyl-[acyl-carrier protein] (R01626, EC 2.3.1.39). Catalysed by [acyl-carrier-protein] S-malonyltransferase: fabD (PSPTO_3833).
* Acetyl-CoA <=> Malonyl-CoA. ATP + Acetyl-CoA + HCO3- <=> ADP + Orthophosphate + Malonyl-CoA (R00742, EC 6.4.1.2). Catalysed by acetyl-CoA carboxylase, biotin carboxylase subunit: accC-1 (PSPTO_2921), accC-2 (PSPTO_4861); acetyl-CoA carboxylase carboxyl transferase subunit alpha: accA (PSPTO_1550); acetyl-CoA carboxylase carboxyl transferase subunit beta: accD (PSPTO_3815); acetyl-CoA carboxylase biotin carboxyl carrier protein: PSPTO_2918, PSPTO_2922, accB (PSPTO_4860); acetyl-CoA/propionyl-CoA/long-chain acyl-CoA carboxylase, biotin carboxylase, biotin carboxyl carrier protein: PSPTO_5381.
* Acetaldehyde <=> Acetate. Acetaldehyde + NAD+ + H2O <=> Acetate + NADH + H+ (R00710, EC 1.2.1.3). Catalysed by aldehyde dehydrogenase (NAD+): PSPTO_1881, pcD (PSPTO_1891), PSPTO_3644.
* Acetate <=> Acetyl-CoA. ATP + Acetate + CoA <=> AMP + Diphosphate + Acetyl-CoA (R00235, EC 6.2.1.1). Catalysed by acetyl-CoA synthetase: acs (PSPTO_1825).
* Propanoyl-CoA + Acetyl-CoA <=> 2-Methylacetoacetyl-CoA. Propanoyl-CoA + Acetyl-CoA <=> CoA + 2-Methylacetoacetyl-CoA (R00927, EC 2.3.1.16). Catalysed by acetyl-CoA acyltransferase: fadA.
* cis-beta-D-Glucosyl-2-hydroxycinnamate <=> cis-2-Hydroxycinnamate. cis-beta-D-Glucosyl-2-hydroxycinnamate + H2O <=> cis-2-Hydroxycinnamate + D-Glucose (R04998, EC 3.2.1.21). Catalysed by beta-glucosidase: PSPTO_3170, PSPTO_3318, PSPTO_3694, bglX (PSPTO_4290).
* Acetaldehyde <=> Acetate. Acetaldehyde + NADP+ + H2O <=> Acetate + NADPH + H+ (R00711, EC 1.2.1.-). Catalysed by aldehyde dehydrogenase: PSPTO_0728.
* Malonyl-CoA <=> Dodecanoyl-[acyl-carrier protein]. Malonyl-CoA + Acetyl-CoA <=> Dodecanoyl-[acyl-carrier protein] (R11671). Catalysed by 3-oxoacyl-[acyl-carrier protein] reductase: PSPTO_0743, PSPTO_2097, fabG (PSPTO_3832), PSPTO_4380, PSPTO_5109; enoyl-[acyl-carrier protein] reductase I: fabI (PSPTO_3721); [acyl-carrier-protein] S-malonyltransferase: fabD.
* 4-Hydroxybenzoyl-CoA <=> 4-Hydroxybenzoate. 4-Hydroxybenzoyl-CoA + H2O <=> 4-Hydroxybenzoate + CoA (R01301, EC 3.1.2.23). Catalysed by 4-hydroxybenzoyl-CoA thioesterase: PSPTO_3976.
* L-Aspartate <=> Oxaloacetate. L-Aspartate + 2-Oxoglutarate <=> Oxaloacetate + L-Glutamate (R00355, EC 2.6.1.1). Catalysed by aspartate aminotransferase: aspB.
* Oxaloacetate <=> Phosphoenolpyruvate. ATP + Oxaloacetate <=> ADP + Phosphoenolpyruvate + CO2 (R00341, EC 4.1.1.49). Catalysed by phosphoenolpyruvate carboxykinase (ATP): pckA (PSPTO_0239).
* Pyruvate <=> Phosphoenolpyruvate. ATP + Pyruvate + H2O <=> AMP + Phosphoenolpyruvate + Orthophosphate (R00199, EC 2.7.9.2). Catalysed by pyruvate, water dikinase: ppsA (PSPTO_2292).
* Pyruvate <=> Phosphoenolpyruvate. ATP + Pyruvate <=> ADP + Phosphoenolpyruvate (R00200, EC 2.7.1.40). Catalysed by pyruvate kinase: pyk (PSPTO_4337).
* Pyruvate <=> Acetyl-CoA. Pyruvate + CoA + NAD+ <=> Acetyl-CoA + CO2 + NADH + H+ (R00209, EC 1.2.1.104). Catalysed by pyruvate dehydrogenase E1 component: aceE-1 (PSPTO_3860), aceE-2 (PSPTO_5005); dihydrolipoyl dehydrogenase: lpdA; pyruvate dehydrogenase E2 component (dihydrolipoyllysine-residue acetyltransferase): aceF (PSPTO_5006).
* 4-Coumarate <=> 4-Hydroxystyrene. 4-Coumarate <=> 4-Hydroxystyrene + CO2 (R02952, EC 4.1.1.102). Catalysed by flavin prenyltransferase: PSPTO_0730.
* Feruloyl-CoA <=> 4-Hydroxy-3-methoxyphenyl-beta-hydroxypropanoyl-CoA. Feruloyl-CoA + H2O <=> 4-Hydroxy-3-methoxyphenyl-beta-hydroxypropanoyl-CoA (R05772, EC 4.1.2.61). Catalysed by feruloyl-CoA hydratase/lyase: PSPTO_2944.
* 4-Hydroxy-3-methoxyphenyl-beta-hydroxypropanoyl-CoA <=> 4-Hydroxy-3-methoxy-benzaldehyde. 4-Hydroxy-3-methoxyphenyl-beta-hydroxypropanoyl-CoA <=> 4-Hydroxy-3-methoxy-benzaldehyde + Acetyl-CoA (R05773, EC 4.1.2.61). Catalysed by feruloyl-CoA hydratase/lyase: PSPTO_2944.
* Sinapyl alcohol <=> Syringyl lignin (R03919, EC 1.11.1.21). Catalysed by catalase-peroxidase: katG (PSPTO_4530).
* Dopamine <=> 3,4-Dihydroxyphenylacetaldehyde. Dopamine + H2O + Oxygen <=> 3,4-Dihydroxyphenylacetaldehyde + Ammonia + Hydrogen peroxide (R04300, EC 1.4.3.4). Catalysed by monoamine oxidase: PSPTO_2438, PSPTO_3007, PSPTO_5074.
* L-Tyrosine <=> 3-(4-Hydroxyphenyl)pyruvate. L-Tyrosine + 2-Oxoglutarate <=> 3-(4-Hydroxyphenyl)pyruvate + L-Glutamate (R00734, EC 2.6.1.1, 2.6.1.57, 2.6.1.9). Catalysed by aspartate aminotransferase: aspB; histidinol-phosphate aminotransferase: hisC; aromatic-amino-acid transaminase: aspC, tyrB.
* Coniferyl alcohol <=> Guaiacyl lignin (R02596, EC 1.11.1.21). Catalysed by catalase-peroxidase: katG.
* 4-Coumaryl alcohol <=> p-Hydroxyphenyl lignin (R04007, EC 1.11.1.21). Catalysed by catalase-peroxidase: katG.
* Dimethylallyl diphosphate <=> tRNA containing 6-isopentenyladenosine. Dimethylallyl diphosphate + tRNA adenine <=> Diphosphate + tRNA containing 6-isopentenyladenosine (R01122, EC 2.5.1.75). Catalysed by tRNA dimethylallyltransferase: miaA (PSPTO_4943).
* Dimethylallyl diphosphate <=> 1-Hydroxy-2-methyl-2-butenyl 4-diphosphate. Dimethylallyl diphosphate + 2 Oxidized ferredoxin + H2O <=> 1-Hydroxy-2-methyl-2-butenyl 4-diphosphate + 2 Reduced ferredoxin + 2 H+ (R08210, EC 1.17.7.4). Catalysed by 4-hydroxy-3-methylbut-2-en-1-yl diphosphate reductase: ispH.
* Menaquinone <=> Menaquinol. Menaquinone + H+ + NADH <=> Menaquinol + NAD+ (R02964, EC 1.6.5.2). Catalysed by NAD(P)H dehydrogenase (quinone): PSPTO_1730; NAD(P)H dehydrogenase (quinone): wrbA (PSPTO_1686); NAD(P)H dehydrogenase (quinone): PSPTO_2507.
* 2,3-Dihydroxybenzoate <=> Enterochelin. 6 ATP + 3 2,3-Dihydroxybenzoate + 3 L-Serine <=> Enterochelin + 6 AMP + 6 Diphosphate (R07644, EC 6.3.2.14). Catalysed by enterobactin synthetase component D / holo-[acyl-carrier protein] synthase: PSPTO_1675.
* Isochorismate <=> Salicylate. Isochorismate <=> Salicylate + Pyruvate (R06602, EC 4.2.99.21). Catalysed by isochorismate pyruvate lyase: pchB (PSPTO_2596).
* Phylloquinol <=> Phylloquinone. Phylloquinone + NADH + H+ <=> Phylloquinol + NAD+ (R03816, EC 1.6.5.2). Catalysed by NAD(P)H dehydrogenase (quinone): PSPTO_1730; NAD(P)H dehydrogenase (quinone): wrbA; NAD(P)H dehydrogenase (quinone): PSPTO_2507.
* Diacetyl <=> (S)-Acetoin. Diacetyl + NADH + H+ <=> (S)-Acetoin + NAD+ (R09078, EC 1.1.1.304). Catalysed by meso-butanediol dehydrogenase / (S,S)-butanediol dehydrogenase / diacetyl reductase: PSPTO_1056.
* L-Valine <=> 3-Methyl-2-oxobutanoic acid. L-Valine + Pyruvate <=> 3-Methyl-2-oxobutanoic acid + L-Alanine (R01215, EC 2.6.1.66). Catalysed by alanine-synthesizing transaminase: PSPTO_1779.
* 2-Oxoglutarate <=> Succinyl-CoA. 2-Oxoglutarate + CoA + NAD+ <=> Succinyl-CoA + CO2 + NADH + H+ (R08549, EC 1.2.1.105). Catalysed by 2-oxoglutarate dehydrogenase E1 component: sucA (PSPTO_2199); dihydrolipoyl dehydrogenase: lpdA; 2-oxoglutarate dehydrogenase E2 component (dihydrolipoamide succinyltransferase): sucB (PSPTO_2200).
* L-Glutamate <=> 2-Oxoglutarate. 2 L-Glutamate + NADP+ <=> L-Glutamine + 2-Oxoglutarate + NADPH + H+ (R00114, EC 1.4.1.13). Catalysed by glutamate synthase (NADPH) large chain: gltB (PSPTO_5123); glutamate synthase (NADPH) small chain: gltD (PSPTO_5121).
* L-Glutamate <=> L-Glutamyl 5-phosphate. ATP + L-Glutamate <=> ADP + L-Glutamyl 5-phosphate (R00239, EC 2.7.2.11). Catalysed by glutamate 5-kinase: proB (PSPTO_0800).
* L-Glutamate <=> N-Acetyl-L-glutamate. Acetyl-CoA + L-Glutamate <=> CoA + N-Acetyl-L-glutamate (R00259, EC 2.3.1.1). Catalysed by glutamate N-acetyltransferase / amino-acid N-acetyltransferase: argJ (PSPTO_4399); amino-acid N-acetyltransferase: argA (PSPTO_0324).
* N-Acetyl-L-glutamate <=> N-Acetyl-L-glutamate 5-phosphate. ATP + N-Acetyl-L-glutamate <=> ADP + N-Acetyl-L-glutamate 5-phosphate (R02649, EC 2.7.2.8). Catalysed by acetylglutamate kinase: argB (PSPTO_0082).
* L-Glutamate + L-Aspartate 4-semialdehyde <=> 2-Oxoglutarate + L-2,4-Diaminobutanoate (R06977, EC 2.6.1.76). Catalysed by diaminobutyrate-2-oxoglutarate transaminase: daT (PSPTO_2136).
* Uroporphyrinogen I <=> Coproporphyrinogen I. Uroporphyrinogen I <=> Coproporphyrinogen I + 4 CO2 (R04972, EC 4.1.1.37). Catalysed by uroporphyrinogen decarboxylase: hemE.
* Protoporphyrin <=> Magnesium protoporphyrin. ATP + Protoporphyrin + Magnesium cation + H2O <=> ADP + Orthophosphate + Magnesium protoporphyrin + 2 H+ (R03877, EC 6.6.1.1). Catalysed by magnesium chelatase subunit I: PSPTO_3148.
* Heme <=> Heme O. Heme + H2O + trans,trans-Farnesyl diphosphate <=> Heme O + Diphosphate (R07411, EC 2.5.1.141). Catalysed by heme o synthase: cyoE (PSPTO_1329).
* Heme <=> Biliverdin-IX-delta. Heme + 3 Reduced acceptor + 3 Oxygen <=> Biliverdin-IX-delta + CO + Fe2+ + 3 Acceptor + 3 H2O (R11816, EC 1.14.99.58). Catalysed by heme oxygenase (biliverdin-IX-beta and delta-forming): PSPTO_1283.
* 3-Phospho-D-glycerate <=> 3-Phospho-D-glyceroyl phosphate. ATP + 3-Phospho-D-glycerate <=> ADP + 3-Phospho-D-glyceroyl phosphate (R01512, EC 2.7.2.3). Catalysed by phosphoglycerate kinase: pgk (PSPTO_0387).
* 3-Phospho-D-glycerate <=> 3-Phosphonooxypyruvate. 3-Phospho-D-glycerate + NAD+ <=> 3-Phosphonooxypyruvate + NADH + H+ (R01513, EC 1.1.1.95). Catalysed by D-3-phosphoglycerate dehydrogenase / 2-oxoglutarate reductase: serA (PSPTO_5294).
* L-Serine <=> Pyruvate. L-Serine <=> Pyruvate + Ammonia (R00220, EC 4.3.1.17, 4.3.1.19). Catalysed by L-serine dehydratase: sdaA (PSPTO_1886); threonine dehydratase: ilvA-1 (PSPTO_3806), ilvA-2 (PSPTO_5288).
* L-Serine <=> O-Phospho-L-serine. O-Phospho-L-serine + H2O <=> L-Serine + Orthophosphate (R00582, EC 3.1.3.3). Catalysed by phosphoserine phosphatase: PSPTO_4957; phosphoserine / homoserine phosphotransferase: PSPTO_2281.
* O-Phospho-L-serine <=> 3-Phosphonooxypyruvate. O-Phospho-L-serine + 2-Oxoglutarate <=> 3-Phosphonooxypyruvate + L-Glutamate (R04173, EC 2.6.1.52). Catalysed by phosphoserine aminotransferase: serC (PSPTO_1746).
* L-Serine <=> L-Cysteine. L-Serine + Hydrogen sulfide <=> L-Cysteine + H2O (R00891, EC 4.2.1.22). Catalysed by cystathionine beta-synthase: PSPTO_2430.
* L-Serine <=> L-Cystathionine. L-Serine + L-Homocysteine <=> L-Cystathionine + H2O (R01290, EC 4.2.1.22). Catalysed by cystathionine beta-synthase: PSPTO_2430.
* L-Cystathionine <=> L-Homocysteine. L-Cystathionine + H2O <=> L-Homocysteine + Ammonia + Pyruvate (R01286, EC 4.4.1.13). Catalysed by cysteine-S-conjugate beta-lyase: metC-1 (PSPTO_0701), PSPTO_2632, metC-2 (PSPTO_4265).
* L-Homocysteine <=> L-Methionine. 5-Methyltetrahydrofolate + L-Homocysteine <=> Tetrahydrofolate + L-Methionine (R00946, EC 2.1.1.13). Catalysed by 5-methyltetrahydrofolate--homocysteine methyltransferase: metH (PSPTO_2732).
* 2-(2'-Methylthio)ethylmalic acid <=> 3-(2'-Methylthio)ethylmalic acid (R08620, EC 4.2.1.170). Catalysed by 3-isopropylmalate/(R)-2-methylmalate dehydratase large subunit: leuC.
* 2-Oxo-5-methylthiopentanoic acid <=> Homomethionine. 2-Oxo-5-methylthiopentanoic acid + L-Amino acid <=> Homomethionine + 2-Oxo acid (R08622, EC 2.6.1.-). Catalysed by branched-chain amino acid aminotransferase: ilvE.
* L-Homocysteine <=> L-Methionine. 5-Methyltetrahydropteroyltri-L-glutamate + L-Homocysteine <=> Tetrahydropteroyltri-L-glutamate + L-Methionine (R04405, EC 2.1.1.14). Catalysed by 5-methyltetrahydropteroyltriglutamate--homocysteine methyltransferase: metE (PSPTO_4179).
* D-Glycerate <=> 2-Phospho-D-glycerate. D-Glycerate + ATP <=> 2-Phospho-D-glycerate + ADP (R08572, EC 2.7.1.165). Catalysed by glycerate 2-kinase: glxK (PSPTO_3280).
* 2-Phospho-D-glycerate <=> Phosphoenolpyruvate. 2-Phospho-D-glycerate <=> Phosphoenolpyruvate + H2O (R00658, EC 4.2.1.11). Catalysed by enolase 1/2/3: eno-1 (PSPTO_1554), eno-2 (PSPTO_4616).
* 2-Phospho-D-glycerate <=> 3-Phospho-D-glycerate (R01518, EC 5.4.2.12). Catalysed by 2,3-bisphosphoglycerate-independent phosphoglycerate mutase: gpmA (PSPTO_5327).
* Ammonia <=> L-Glutamine. L-Glutamine + H2O <=> L-Glutamate + Ammonia (R00256, EC 3.5.1.2, 6.3.5.5). Catalysed by glutaminase: PSPTO_2488; carbamoyl-phosphate synthase large subunit: carB; carbamoyl-phosphate synthase small subunit: carA.
* L-Proline <=> (S)-1-Pyrroline-5-carboxylate. L-Proline + NAD+ <=> (S)-1-Pyrroline-5-carboxylate + NADH + H+ (R01248, EC 1.5.1.2). Catalysed by pyrroline-5-carboxylate reductase: proC (PSPTO_5047).
* L-Proline <=> (S)-1-Pyrroline-5-carboxylate. L-Proline + NADP+ <=> (S)-1-Pyrroline-5-carboxylate + NADPH + H+ (R01251, EC 1.5.1.2). Catalysed by pyrroline-5-carboxylate reductase: proC.
* L-Proline <=> (S)-1-Pyrroline-5-carboxylate. L-Proline + Quinone <=> (S)-1-Pyrroline-5-carboxylate + Hydroquinone (R01253, EC 1.5.5.2). Catalysed by RHH-type transcriptional regulator, proline utilization regulon repressor / proline dehydrogenase / delta 1-pyrroline-5-carboxylate dehydrogenase: PSPTO_5017.
* ATP + Glycerol <=> ADP + sn-Glycerol 3-phosphate (R00847, EC 2.7.1.30). Catalysed by glycerol kinase: PSPTO_2403, glpK (PSPTO_4168).
* Links D-Glyceraldehyde and D-Glycerate. D-Glyceraldehyde + NAD+ + H2O <=> D-Glycerate + NADH + H+ (R01752, EC 1.2.1.3). Catalysed by aldehyde dehydrogenase (NAD+): PSPTO_1881, pcD, PSPTO_3644.
* CDP-diacylglycerol <=> Phosphatidylserine. CDP-diacylglycerol + L-Serine <=> CMP + Phosphatidylserine (R01800, EC 2.7.8.8). Catalysed by CDP-diacylglycerol---serine O-phosphatidyltransferase: pssA-2 (PSPTO_3463); CDP-diacylglycerol---serine O-phosphatidyltransferase: pssA-1 (PSPTO_0984).
* Phosphatidylserine <=> Phosphatidylethanolamine. Phosphatidylserine <=> Phosphatidylethanolamine + CO2 (R02055, EC 4.1.1.65). Catalysed by phosphatidylserine decarboxylase: PSPTO_4955.
* Phosphatidate <=> CDP-diacylglycerol. CTP + Phosphatidate <=> Diphosphate + CDP-diacylglycerol (R01799, EC 2.7.7.41). Catalysed by phosphatidate cytidylyltransferase: cdsA-1 (PSPTO_1539), cdsA-2 (PSPTO_5541).
* CDP-diacylglycerol <=> Phosphatidylcholine. CDP-diacylglycerol + Choline <=> CMP + Phosphatidylcholine (R05794, EC 2.7.8.24). Catalysed by phosphatidylcholine synthase: PSPTO_1000.
* Phosphatidate <=> 1-Acyl-sn-glycerol 3-phosphate. Phosphatidate + CoA <=> 1-Acyl-sn-glycerol 3-phosphate + Acyl-CoA (R02241, EC 2.3.1.51). Catalysed by 1-acyl-sn-glycerol-3-phosphate acyltransferase: PSPTO_0187.
* 1,2-Diacyl-sn-glycerol <=> Phosphatidate. ATP + 1,2-Diacyl-sn-glycerol <=> ADP + Phosphatidate (R02240, EC 2.7.1.107). Catalysed by diacylglycerol kinase (ATP): dgkA (PSPTO_4026).
* ADP <=> ATP. ATP + NDP <=> ADP + Nucleoside triphosphate (R00331, EC 2.7.4.6). Catalysed by nucleoside-diphosphate kinase: ndk (PSPTO_1430).
* L-Glutamate 5-semialdehyde <=> L-Glutamyl 5-phosphate. L-Glutamate 5-semialdehyde + Orthophosphate + NADP+ <=> L-Glutamyl 5-phosphate + NADPH + H+ (R03313, EC 1.2.1.41). Catalysed by glutamate-5-semialdehyde dehydrogenase: proA (PSPTO_4829).
* N-Acetyl-L-glutamate 5-semialdehyde <=> N-Acetyl-L-glutamate 5-phosphate. N-Acetyl-L-glutamate 5-semialdehyde + Orthophosphate + NADP+ <=> N-Acetyl-L-glutamate 5-phosphate + NADPH + H+ (R03443, EC 1.2.1.38). Catalysed by N-acetyl-gamma-glutamyl-phosphate reductase: argC (PSPTO_0604).
* L-Ornithine <=> Putrescine. L-Ornithine <=> Putrescine + CO2 (R00670, EC 4.1.1.17). Catalysed by ornithine decarboxylase: PSPTO_4572.
